Oxidative Phosphorylation in Ectopseudomonas mendocina ymp
Subsystem of KBase model GCF_000016565.1, a genome-scale metabolic model of Ectopseudomonas mendocina ymp. It holds 12 reactions and 26 genes.
The model file names no subsystems; reactions are grouped by the subsystem or pathway that their identifiers have in BiGG, VMH, KEGG or MetaCyc, so a group may be only a fragment of its pathway.

- 2 H+ [cytosol] + H2 [cytosol] + Ubiquinone-8 [cytosol] → 2 H+ [extracellular space] + Ubiquinol-8 [cytosol]. hydrogenase (ubiquinone-8: 2 protons) (EC 1.18.99.1), encoded by PMEN_RS03700.
- FADH2 + Ubiquinone-8 → FAD + H+ + Ubiquinol-8 in the cytosol. succinate dehyrdogenase, encoded by (PMEN_RS12640 and PMEN_RS12635) or PMEN_RS12650 or PMEN_RS12645.
- NADH + H+ + 2-Demethylmenaquinone 8 → NAD + 2-Demethylmenaquinol 8 in the cytosol. quinone reductase (EC 1.6.5.2, 1.6.5.3), encoded by (PMEN_RS11045 and PMEN_RS03805) or PMEN_RS10195.
- H2O [cytosol] + D-Glucose [cytosol] + Ubiquinone-8 [extracellular space] → H+ [cytosol] + GLCN [cytosol] + Ubiquinol-8 [extracellular space]. Glucose dehydrogenase (ubiquinone-8 as acceptor), encoded by PMEN_RS16080 or PMEN_RS03935.
- NADH [cytosol] + NADP [cytosol] + 2 H+ [extracellular space] ⇌ NAD [cytosol] + NADPH [cytosol] + 2 H+ [cytosol]. NAD(P) transhydrogenase (EC 1.6.1.1), encoded by (PMEN_RS22345 and PMEN_RS22335 and PMEN_RS22340) or PMEN_RS08035.
- L-Lactate + Ubiquinone-8 → Pyruvate + Ubiquinol-8 in the cytosol. lactate oxidation (EC 1.1.2.3), encoded by PMEN_RS04000 and PMEN_RS18290.
- 2 H+ [cytosol] + Nitrate [cytosol] + Ubiquinol-8 [cytosol] → H2O [cytosol] + 2 H+ [extracellular space] + Nitrite [cytosol] + Ubiquinone-8 [cytosol]. Nitrate reductase (Ubiquinol-8) (EC 1.7.99.4), encoded by PMEN_RS10585 or PMEN_RS15080 or (PMEN_RS15085 and PMEN_RS15090).
- 2 H+ [cytosol] + Nitrate [cytosol] + Menaquinol 8 [cytosol] ⇌ H2O [cytosol] + 2 H+ [extracellular space] + Nitrite [cytosol] + Menaquinone 8 [cytosol]. Nitrate reductase (Menaquinol-8), encoded by PMEN_RS10595 or PMEN_RS10585 or PMEN_RS15080.
- NADH + H+ + Menaquinone 8 → NAD + Menaquinol 8 in the cytosol. NADH dehydrogenase (menaquinone-8 & 0 protons) (EC 1.6.5.3), encoded by (PMEN_RS11045 and PMEN_RS03805) or PMEN_RS10195.
- 0.5 O2 [cytosol] + 2 H+ [cytosol] + Menaquinol 8 [cytosol] → H2O [cytosol] + 2 H+ [extracellular space] + Menaquinone 8 [cytosol]. cytochrome oxidase bd (menaquinol-8: 2 protons), encoded by PMEN_RS04500 or PMEN_RS03700 or PMEN_RS04495 or PMEN_RS03705 or PMEN_RS12650.
- Glycerol-3-phosphate + Menaquinone 8 → Glycerone-phosphate + Menaquinol 8 in the cytosol. glycerol-3-phosphate dehydrogenase (menaquinone-8) (EC 1.1.99.5), encoded by PMEN_RS07815 and PMEN_RS16865.
- L-Lactate + Menaquinone 8 → Pyruvate + Menaquinol 8 in the cytosol. L-Lactate dehydrogenase (menaquinone) (EC 1.1.2.3), encoded by PMEN_RS04000 and PMEN_RS18290.

Genes: PMEN_RS03700, PMEN_RS12640, PMEN_RS12635, PMEN_RS12650, PMEN_RS12645, PMEN_RS11045, PMEN_RS03805, PMEN_RS10195, PMEN_RS16080, PMEN_RS03935, PMEN_RS22345, PMEN_RS22335, PMEN_RS22340, PMEN_RS08035, PMEN_RS04000, PMEN_RS18290, PMEN_RS07815, PMEN_RS16865, PMEN_RS10595, PMEN_RS10585, PMEN_RS15080, PMEN_RS15085, PMEN_RS15090, PMEN_RS04500, PMEN_RS04495, PMEN_RS03705